Biosynthesis of secondary metabolites - Nocardia nova (part 1 of 3)
KEGG pathway nno01110
Organism: Nocardia nova (Prokaryotes > Bacteria > Actinomycetota > Nocardia)
Genes are placed on KEGG's reference pathway by orthology. The organism may not use every step.
Class: Pathway map

Valine/isoleucine biosynthesis, pyruvate => valine / 2-oxobutanoate => isoleucine (module M00019, complete in this genome):
1) Pyruvate <=> (S)-2-Acetolactate. (S)-2-Acetolactate + CO2 <=> 2 Pyruvate (R00226, EC 2.2.1.6). Catalysed by acetolactate synthase I/II/III large subunit: NONO_c42840, NONO_c43930, ilvB (NONO_c57140), NONO_c74770; acetolactate synthase I/III small subunit: ilvH (NONO_c57130).
2) (S)-2-Acetolactate <=> 3-Hydroxy-3-methyl-2-oxobutanoic acid (R05071, EC 1.1.1.86). Catalysed by ketol-acid reductoisomerase: ilvC (NONO_c57120).
3) 3-Hydroxy-3-methyl-2-oxobutanoic acid <=> (R)-2,3-Dihydroxy-3-methylbutanoate. (R)-2,3-Dihydroxy-3-methylbutanoate + NADP+ <=> 3-Hydroxy-3-methyl-2-oxobutanoic acid + NADPH + H+ (R04440, EC 1.1.1.86). Catalysed by ketol-acid reductoisomerase: ilvC.
- Alternative to steps 2-3: (S)-2-Acetolactate => (R)-2,3-Dihydroxy-3-methylbutanoate. (R)-2,3-Dihydroxy-3-methylbutanoate + NADP+ <=> (S)-2-Acetolactate + NADPH + H+ (R04439, EC 1.1.1.86). Catalysed by ketol-acid reductoisomerase: ilvC.
4) (R)-2,3-Dihydroxy-3-methylbutanoate <=> 3-Methyl-2-oxobutanoic acid. (R)-2,3-Dihydroxy-3-methylbutanoate <=> 3-Methyl-2-oxobutanoic acid + H2O (R04441, EC 4.2.1.9). Catalysed by dihydroxy-acid dehydratase: ilvD1 (NONO_c49530), ilvD2 (NONO_c57160).
5) 3-Methyl-2-oxobutanoic acid <=> L-Valine. L-Valine + 2-Oxoglutarate <=> 3-Methyl-2-oxobutanoic acid + L-Glutamate (R01214, EC 2.6.1.42). Catalysed by branched-chain amino acid aminotransferase: NONO_c22830.
6) New starting compound: 2-Oxobutanoate <=> (S)-2-Aceto-2-hydroxybutanoate. Pyruvate + 2-Oxobutanoate <=> (S)-2-Aceto-2-hydroxybutanoate + CO2 (R08648, EC 2.2.1.6). Catalysed by acetolactate synthase I/II/III large subunit: NONO_c42840, NONO_c43930, ilvB, NONO_c74770; acetolactate synthase I/III small subunit: ilvH.
7) (S)-2-Aceto-2-hydroxybutanoate <=> (R)-3-Hydroxy-3-methyl-2-oxopentanoate (R05069, EC 1.1.1.86). Catalysed by ketol-acid reductoisomerase: ilvC.
8) (R)-3-Hydroxy-3-methyl-2-oxopentanoate <=> (R)-2,3-Dihydroxy-3-methylpentanoate. (R)-2,3-Dihydroxy-3-methylpentanoate + NADP+ <=> (R)-3-Hydroxy-3-methyl-2-oxopentanoate + NADPH + H+ (R05068, EC 1.1.1.86). Catalysed by ketol-acid reductoisomerase: ilvC.
9) (R)-2,3-Dihydroxy-3-methylpentanoate <=> (S)-3-Methyl-2-oxopentanoic acid. (R)-2,3-Dihydroxy-3-methylpentanoate <=> (S)-3-Methyl-2-oxopentanoic acid + H2O (R05070, EC 4.2.1.9). Catalysed by dihydroxy-acid dehydratase: ilvD1, ilvD2.
10) (S)-3-Methyl-2-oxopentanoic acid <=> L-Isoleucine. L-Isoleucine + 2-Oxoglutarate <=> (S)-3-Methyl-2-oxopentanoic acid + L-Glutamate (R02199, EC 2.6.1.42). Catalysed by branched-chain amino acid aminotransferase: NONO_c22830.

Histidine biosynthesis, PRPP => histidine (module M00026, complete in this genome):
1) 5-Phospho-alpha-D-ribose 1-diphosphate <=> 1-(5-Phospho-D-ribosyl)-ATP. 1-(5-Phospho-D-ribosyl)-ATP + Diphosphate <=> ATP + 5-Phospho-alpha-D-ribose 1-diphosphate (R01071, EC 2.4.2.17). Catalysed by ATP phosphoribosyltransferase: hisG (NONO_c33910).
2) 1-(5-Phospho-D-ribosyl)-ATP <=> Phosphoribosyl-AMP. 1-(5-Phospho-D-ribosyl)-ATP + H2O <=> Phosphoribosyl-AMP + Diphosphate (R04035, EC 3.6.1.31). Catalysed by phosphoribosyl-ATP pyrophosphohydrolase: hisE (NONO_c33900).
3) Phosphoribosyl-AMP <=> 5-(5-Phospho-D-ribosylaminoformimino)-1-(5-phosphoribosyl)-imidazole-4-carboxamide. Phosphoribosyl-AMP + H2O <=> 5-(5-Phospho-D-ribosylaminoformimino)-1-(5-phosphoribosyl)-imidazole-4-carboxamide (R04037, EC 3.5.4.19). Catalysed by phosphoribosyl-AMP cyclohydrolase: hisI (NONO_c24440).
4) 5-(5-Phospho-D-ribosylaminoformimino)-1-(5-phosphoribosyl)-imidazole-4-carboxamide <=> N-(5'-Phospho-D-1'-ribulosylformimino)-5-amino-1-(5''-phospho-D-ribosyl)-4-imidazolecarboxamide (R04640, EC 5.3.1.16). Catalysed by phosphoribosyl isomerase A: hisA (NONO_c24410).
5) N-(5'-Phospho-D-1'-ribulosylformimino)-5-amino-1-(5''-phospho-D-ribosyl)-4-imidazolecarboxamide <=> D-erythro-1-(Imidazol-4-yl)glycerol 3-phosphate. N-(5'-Phospho-D-1'-ribulosylformimino)-5-amino-1-(5''-phospho-D-ribosyl)-4-imidazolecarboxamide + L-Glutamine <=> D-erythro-1-(Imidazol-4-yl)glycerol 3-phosphate + 1-(5'-Phosphoribosyl)-5-amino-4-imidazolecarboxamide + L-Glutamate (R04558, EC 4.3.2.10). Catalysed by imidazole glycerol-phosphate synthase subunit HisF: hisF (NONO_c24430); imidazole glycerol-phosphate synthase subunit HisH: hisH (NONO_c24390).
6) D-erythro-1-(Imidazol-4-yl)glycerol 3-phosphate <=> 3-(Imidazol-4-yl)-2-oxopropyl phosphate. D-erythro-1-(Imidazol-4-yl)glycerol 3-phosphate <=> 3-(Imidazol-4-yl)-2-oxopropyl phosphate + H2O (R03457, EC 4.2.1.19). Catalysed by imidazoleglycerol-phosphate dehydratase: hisB (NONO_c24380).
7) 3-(Imidazol-4-yl)-2-oxopropyl phosphate <=> L-Histidinol phosphate. L-Histidinol phosphate + 2-Oxoglutarate <=> 3-(Imidazol-4-yl)-2-oxopropyl phosphate + L-Glutamate (R03243, EC 2.6.1.9). Catalysed by histidinol-phosphate aminotransferase: NONO_c01910, NONO_c21470, hisC (NONO_c24370), NONO_c74740.
8) L-Histidinol phosphate <=> L-Histidinol. L-Histidinol phosphate + H2O <=> L-Histidinol + Orthophosphate (R03013, EC 3.1.3.15). Catalysed by histidinol-phosphatase: hisN (NONO_c16720), NONO_c43210.
9) L-Histidinol <=> L-Histidinal. L-Histidinol + NAD+ <=> L-Histidinal + NADH + H+ (R03012, EC 1.1.1.23). Catalysed by histidinol dehydrogenase: hisD (NONO_c24360).
10) L-Histidinal <=> L-Histidine. L-Histidinal + H2O + NAD+ <=> L-Histidine + NADH + H+ (R01163, EC 1.1.1.23). Catalysed by histidinol dehydrogenase: hisD.

C5 isoprenoid biosynthesis, non-mevalonate pathway (module M00096, complete in this genome):
1) D-Glyceraldehyde 3-phosphate + Pyruvate <=> 1-Deoxy-D-xylulose 5-phosphate. Pyruvate + D-Glyceraldehyde 3-phosphate <=> 1-Deoxy-D-xylulose 5-phosphate + CO2 (R05636, EC 2.2.1.7). Catalysed by 1-deoxy-D-xylulose-5-phosphate synthase: dxs1 (NONO_c52950), dxs2 (NONO_c55640).
2) 1-Deoxy-D-xylulose 5-phosphate <=> 2-C-Methyl-D-erythritol 4-phosphate. 2-C-Methyl-D-erythritol 4-phosphate + NADP+ <=> 1-Deoxy-D-xylulose 5-phosphate + NADPH + H+ (R05688, EC 1.1.1.267). Catalysed by 1-deoxy-D-xylulose-5-phosphate reductoisomerase: dxr (NONO_c55470).
3) 2-C-Methyl-D-erythritol 4-phosphate <=> 4-(Cytidine 5'-diphospho)-2-C-methyl-D-erythritol. 2-C-Methyl-D-erythritol 4-phosphate + CTP <=> 4-(Cytidine 5'-diphospho)-2-C-methyl-D-erythritol + Diphosphate (R05633, EC 2.7.7.60). Catalysed by 2-C-methyl-D-erythritol 4-phosphate cytidylyltransferase: ispD (NONO_c04630).
4) 4-(Cytidine 5'-diphospho)-2-C-methyl-D-erythritol <=> 2-Phospho-4-(cytidine 5'-diphospho)-2-C-methyl-D-erythritol. 4-(Cytidine 5'-diphospho)-2-C-methyl-D-erythritol + ATP <=> 2-Phospho-4-(cytidine 5'-diphospho)-2-C-methyl-D-erythritol + ADP (R05634, EC 2.7.1.148). Catalysed by 4-diphosphocytidyl-2-C-methyl-D-erythritol kinase: ispE (NONO_c66510).
5) 2-Phospho-4-(cytidine 5'-diphospho)-2-C-methyl-D-erythritol <=> 2-C-Methyl-D-erythritol 2,4-cyclodiphosphate. 2-Phospho-4-(cytidine 5'-diphospho)-2-C-methyl-D-erythritol <=> 2-C-Methyl-D-erythritol 2,4-cyclodiphosphate + CMP (R05637, EC 4.6.1.12). Catalysed by 2-C-methyl-D-erythritol 2,4-cyclodiphosphate synthase: ispF (NONO_c04620).
6) 2-C-Methyl-D-erythritol 2,4-cyclodiphosphate <=> 1-Hydroxy-2-methyl-2-butenyl 4-diphosphate. 2-C-Methyl-D-erythritol 2,4-cyclodiphosphate + 2 Reduced ferredoxin <=> 1-Hydroxy-2-methyl-2-butenyl 4-diphosphate + H2O + 2 Oxidized ferredoxin (R08689, EC 1.17.7.1). Catalysed by (E)-4-hydroxy-3-methylbut-2-enyl-diphosphate synthase: ispG1 (NONO_c55410). Alternatively: 1-Hydroxy-2-methyl-2-butenyl 4-diphosphate + H2O + Oxidized flavodoxin <=> 2-C-Methyl-D-erythritol 2,4-cyclodiphosphate + Reduced flavodoxin (R10859, EC 1.17.7.3). Catalysed by (E)-4-hydroxy-3-methylbut-2-enyl-diphosphate synthase: ispG1.
7) 1-Hydroxy-2-methyl-2-butenyl 4-diphosphate <=> Isopentenyl diphosphate. 1-Hydroxy-2-methyl-2-butenyl 4-diphosphate + 2 Reduced ferredoxin + 2 H+ <=> Isopentenyl diphosphate + 2 Oxidized ferredoxin + H2O (R05884, EC 1.17.7.4). Catalysed by 4-hydroxy-3-methylbut-2-en-1-yl diphosphate reductase: ispH1 (NONO_c55620), ispH2 (NONO_c65310).
8) Isopentenyl diphosphate <=> Dimethylallyl diphosphate (R01123, EC 5.3.3.2). Catalysed by isopentenyl-diphosphate Delta-isomerase: idi (NONO_c25590).

Type II polyketide backbone biosynthesis, acyl-CoA + malonyl-CoA => polyketide (module M00778, complete in this genome):
1) Malonyl-CoA <=> 3,5,7,9,11,13,15-Heptaoxo-hexadecanoyl-[acp]. 8 Malonyl-CoA + Acyl-carrier protein <=> 3,5,7,9,11,13,15-Heptaoxo-hexadecanoyl-[acp] + 8 CO2 + 8 CoA (R09258, EC 2.3.1.-). Catalysed by minimal PKS ketosynthase (KS/KS alpha): NONO_c10810; minimal PKS chain-length factor (CLF/KS beta): NONO_c10800; minimal PKS acyl carrier protein: NONO_c10790.
2) 3,5,7,9,11,13,15-Heptaoxo-hexadecanoyl-[acp] <=> 7,9,12-Octaketide intermediate 1 (R09259). Catalysed by minimal PKS ketosynthase (KS/KS alpha): NONO_c10810; minimal PKS chain-length factor (CLF/KS beta): NONO_c10800; minimal PKS acyl carrier protein: NONO_c10790.
3) 7,9,12-Octaketide intermediate 1 <=> 7,9,12-Octaketide intermediate 2. 7,9,12-Octaketide intermediate 1 + NADPH + H+ <=> 7,9,12-Octaketide intermediate 2 + NADP+ (R09262, EC 1.1.1.-). Catalysed by ketoreductase: NONO_c10780.
4) 7,9,12-Octaketide intermediate 2 <=> 7,9,12-Octaketide intermediate 3. 7,9,12-Octaketide intermediate 2 <=> 7,9,12-Octaketide intermediate 3 + 2 H2O (R09265, EC 4.2.1.-). Catalysed by aromatase: NONO_c10770.
5) 7,9,12-Octaketide intermediate 3 <=> Octaketide bicyclic intermediate. 7,9,12-Octaketide intermediate 3 <=> Octaketide bicyclic intermediate + H2O (R09305, EC 4.-.-.-). Catalysed by cyclase: NONO_c10760.
6) From the substrate of step 1: Malonamoyl-[acyl-carrier protein] + Malonyl-CoA <=> 18-Carbamoyl-3,5,7,9,11,13,15,17-octaoxooctadecanoyl-[acp]. Malonamoyl-[acyl-carrier protein] + 8 Malonyl-CoA <=> 18-Carbamoyl-3,5,7,9,11,13,15,17-octaoxooctadecanoyl-[acp] + 8 CO2 + 8 CoA (R11516, EC 2.3.1.260). Catalysed by minimal PKS ketosynthase (KS/KS alpha): NONO_c10810; minimal PKS chain-length factor (CLF/KS beta): NONO_c10800; minimal PKS acyl carrier protein: NONO_c10790.
7) 18-Carbamoyl-3,5,7,9,11,13,15,17-octaoxooctadecanoyl-[acp] <=> C-9 Reduced nonaketamide. 18-Carbamoyl-3,5,7,9,11,13,15,17-octaoxooctadecanoyl-[acp] + NADPH + H+ <=> C-9 Reduced nonaketamide + NADP+ (R06642, EC 1.1.1.-). Catalysed by ketoreductase: NONO_c10780.
8) C-9 Reduced nonaketamide <=> Nonaketamide monocyclic intermediate. Reaction R09187. No gene is listed for this step.
9) Nonaketamide monocyclic intermediate <=> Nonaketamide tricyclic intermediate. Reaction R09188. No gene is listed for this step.
10) From the substrate of step 6: Malonyl-CoA <=> 3,5,7,9,11,13,15,17,19-Nonaoxo-eicosanoyl-[acp]. 10 Malonyl-CoA + Acyl-carrier protein <=> 3,5,7,9,11,13,15,17,19-Nonaoxo-eicosanoyl-[acp] + 10 CO2 + 10 CoA (R06643, EC 2.3.1.235, 2.3.1.-). Catalysed by minimal PKS ketosynthase (KS/KS alpha): NONO_c10810; minimal PKS chain-length factor (CLF/KS beta): NONO_c10800; minimal PKS acyl carrier protein: NONO_c10790.
11) 3,5,7,9,11,13,15,17,19-Nonaoxo-eicosanoyl-[acp] => 7,9,12-Decaketide intermediate 1. Reaction R09260. No gene is listed for this step.
12) 7,9,12-Decaketide intermediate 1 <=> 7,9,12-Decaketide intermediate 2. 7,9,12-Decaketide intermediate 1 + NADPH + H+ <=> 7,9,12-Decaketide intermediate 2 + NADP+ (R09263, EC 1.1.1.-). Catalysed by ketoreductase: NONO_c10780.
13) 7,9,12-Decaketide intermediate 2 <=> 7,9,12-Decaketide intermediate 3. Reaction R09266. No gene is listed for this step.
14) 7,9,12-Decaketide intermediate 3 <=> Deoxynogalonate. Reaction R09325. No gene is listed for this step.
15) From the product of step 10: 3,5,7,9,11,13,15,17,19-Nonaoxo-eicosanoyl-[acp] <=> 7,12-Decaketide intermediate 1. Reaction R09268. No gene is listed for this step.
16) 7,12-Decaketide intermediate 1 <=> Decaketide tricyclic intermediate. Reaction R09350. No gene is listed for this step.
17) From the product of step 10: 3,5,7,9,11,13,15,17,19-Nonaoxo-eicosanoyl-[acp] <=> 9,14-Decaketide intermediate 1. Reaction R09269. No gene is listed for this step.

Siroheme biosynthesis, glutamyl-tRNA => siroheme (module M00846, complete in this genome):
1) L-Glutamyl-tRNA(Glu) <=> (S)-4-Amino-5-oxopentanoate. L-Glutamyl-tRNA(Glu) + NADPH + H+ <=> (S)-4-Amino-5-oxopentanoate + tRNA(Glu) + NADP+ (R04109, EC 1.2.1.70). Catalysed by glutamyl-tRNA reductase: hemA (NONO_c70300).
2) (S)-4-Amino-5-oxopentanoate <=> 5-Aminolevulinate. 5-Aminolevulinate <=> (S)-4-Amino-5-oxopentanoate (R02272, EC 5.4.3.8). Catalysed by glutamate-1-semialdehyde 2,1-aminomutase: NONO_c18190, NONO_c36900, hemL (NONO_c70200).
3) 5-Aminolevulinate <=> Porphobilinogen. 2 5-Aminolevulinate <=> Porphobilinogen + 2 H2O (R00036, EC 4.2.1.24). Catalysed by porphobilinogen synthase: hemB (NONO_c70260).
4) Porphobilinogen <=> Hydroxymethylbilane. 4 Porphobilinogen + H2O <=> Hydroxymethylbilane + 4 Ammonia (R00084, EC 2.5.1.61). Catalysed by hydroxymethylbilane synthase: hemC (NONO_c70290).
5) Hydroxymethylbilane <=> Uroporphyrinogen III. Hydroxymethylbilane <=> Uroporphyrinogen III + H2O (R03165, EC 4.2.1.75). Catalysed by uroporphyrinogen-III synthase: hemD1 (NONO_c14160); uroporphyrinogen III methyltransferase / synthase: hemD2 (NONO_c70280).
6) Uroporphyrinogen III <=> Precorrin 2. 2 S-Adenosyl-L-methionine + Uroporphyrinogen III <=> 2 S-Adenosyl-L-homocysteine + Precorrin 2 (R03194, EC 2.1.1.107). Catalysed by uroporphyrin-III C-methyltransferase / precorrin-2 dehydrogenase / sirohydrochlorin ferrochelatase: NONO_c55100; uroporphyrinogen III methyltransferase / synthase: hemD2.
7) Precorrin 2 <=> Sirohydrochlorin. Precorrin 2 + NAD+ <=> Sirohydrochlorin + NADH + H+ (R03947, EC 1.3.1.76). Catalysed by uroporphyrin-III C-methyltransferase / precorrin-2 dehydrogenase / sirohydrochlorin ferrochelatase: NONO_c55100.
8) Sirohydrochlorin <=> Siroheme. Siroheme + 2 H+ <=> Fe2+ + Sirohydrochlorin (R02864, EC 4.99.1.4). Catalysed by uroporphyrin-III C-methyltransferase / precorrin-2 dehydrogenase / sirohydrochlorin ferrochelatase: NONO_c55100.

Glyoxylate cycle (module M00012, complete in this genome):
1) Acetyl-CoA + Oxaloacetate <=> Citrate. Citrate + CoA <=> Acetyl-CoA + H2O + Oxaloacetate (R00351, EC 2.3.3.1, 2.3.3.5). Catalysed by citrate synthase: gltA (NONO_c07130), NONO_c07160, NONO_c22690, prpC1 (NONO_c35980), prpC2 (NONO_c62590).
2) Citrate <=> cis-Aconitate. Citrate <=> cis-Aconitate + H2O (R01325, EC 4.2.1.3). Catalysed by aconitate hydratase: acnA (NONO_c41350), NONO_c43680.
3) cis-Aconitate <=> Isocitrate. Isocitrate <=> cis-Aconitate + H2O (R01900, EC 4.2.1.3). Catalysed by aconitate hydratase: acnA, NONO_c43680.
4) Isocitrate <=> Glyoxylate. Isocitrate <=> Succinate + Glyoxylate (R00479, EC 4.1.3.1). Catalysed by isocitrate/methylisocitrate lyase: aceA (NONO_c70960).
5) Acetyl-CoA + Glyoxylate <=> (S)-Malate. (S)-Malate + CoA <=> Acetyl-CoA + H2O + Glyoxylate (R00472, EC 2.3.3.9). Catalysed by malate synthase: glcB (NONO_c32160).
6) (S)-Malate <=> Oxaloacetate. (S)-Malate + NAD+ <=> Oxaloacetate + NADH + H+ (R00342, EC 1.1.1.37). Catalysed by malate dehydrogenase: mdh (NONO_c45650).

Threonine biosynthesis, aspartate => homoserine => threonine (module M00018, complete in this genome):
1) L-Aspartate <=> 4-Phospho-L-aspartate. ATP + L-Aspartate <=> ADP + 4-Phospho-L-aspartate (R00480, EC 2.7.2.4). Catalysed by aspartate kinase: ask (NONO_c03120).
2) 4-Phospho-L-aspartate <=> L-Aspartate 4-semialdehyde. L-Aspartate 4-semialdehyde + Orthophosphate + NADP+ <=> 4-Phospho-L-aspartate + NADPH + H+ (R02291, EC 1.2.1.11). Catalysed by aspartate-semialdehyde dehydrogenase: asd (NONO_c03130).
3) L-Aspartate 4-semialdehyde <=> L-Homoserine. L-Homoserine + NAD+ <=> L-Aspartate 4-semialdehyde + NADH + H+ (R01773, EC 1.1.1.3). Catalysed by homoserine dehydrogenase: hom (NONO_c12420). Alternatively: L-Homoserine + NADP+ <=> L-Aspartate 4-semialdehyde + NADPH + H+ (R01775, EC 1.1.1.3). Catalysed by homoserine dehydrogenase: hom.
4) L-Homoserine <=> O-Phospho-L-homoserine. ATP + L-Homoserine <=> ADP + O-Phospho-L-homoserine (R01771, EC 2.7.1.39). Catalysed by homoserine kinase: thrB (NONO_c12440).
5) O-Phospho-L-homoserine <=> L-Threonine. O-Phospho-L-homoserine + H2O <=> L-Threonine + Orthophosphate (R01466, EC 4.2.3.1). Catalysed by threonine synthase: thrC (NONO_c12430).

Lycopene biosynthesis, geranylgeranyl-PP => lycopene (module M00097, complete in this genome):
1) Geranylgeranyl diphosphate <=> Prephytoene diphosphate. 2 Geranylgeranyl diphosphate <=> Diphosphate + Prephytoene diphosphate (R02065, EC 2.5.1.32). Catalysed by 15-cis-phytoene synthase: NONO_c23460, NONO_c38560, NONO_c55580.
2) Prephytoene diphosphate <=> 15-cis-Phytoene. Prephytoene diphosphate <=> Diphosphate + 15-cis-Phytoene (R04218, EC 2.5.1.32). Catalysed by 15-cis-phytoene synthase: NONO_c23460, NONO_c38560, NONO_c55580.
3) 15-cis-Phytoene <=> 15,9'-dicis-Phytofluene. Reaction R09653. No gene is listed for this step.
4) 15,9'-dicis-Phytofluene <=> 9,15,9'-tricis-zeta-Carotene. Reaction R09654. No gene is listed for this step.
5) 9,15,9'-tricis-zeta-Carotene <=> 9,9'-dicis-zeta-Carotene. Reaction R09655. No gene is listed for this step.
6) 9,9'-dicis-zeta-Carotene <=> 7,9,9'-tricis-Neurosporene. Reaction R09656. No gene is listed for this step.
7) 7,9,9'-tricis-Neurosporene <=> 7,9,7',9'-tetracis-Lycopene. Reaction R09658. No gene is listed for this step.
8) 7,9,7',9'-tetracis-Lycopene <=> Lycopene. Reaction R07512. No gene is listed for this step.
9) From the product of step 2: 15-cis-Phytoene <=> all-trans-Phytofluene. 15-cis-Phytoene + Acceptor <=> all-trans-Phytofluene + Reduced acceptor (R09692, EC 1.3.99.28, 1.3.99.29, 1.3.99.31). Catalysed by phytoene desaturase: crtI1 (NONO_c23480), crtI2 (NONO_c38570).
10) all-trans-Phytofluene <=> all-trans-zeta-Carotene. all-trans-Phytofluene + Acceptor <=> all-trans-zeta-Carotene + Reduced acceptor (R04787, EC 1.3.99.28, 1.3.99.29, 1.3.99.31). Catalysed by phytoene desaturase: crtI1, crtI2.
11) all-trans-zeta-Carotene <=> all-trans-Neurosporene. all-trans-zeta-Carotene + Reduced acceptor + Oxygen <=> all-trans-Neurosporene + 2 H2O + Acceptor (R04798, EC 1.3.99.26, 1.3.99.28, 1.3.99.31). Catalysed by phytoene desaturase: crtI1, crtI2.
12) all-trans-Neurosporene <=> Lycopene. all-trans-Neurosporene + Reduced acceptor + Oxygen <=> Lycopene + Acceptor + 2 H2O (R04800, EC 1.3.99.26, 1.3.99.31). Catalysed by phytoene desaturase: crtI1, crtI2.

Pantothenate biosynthesis, valine/L-aspartate => pantothenate (module M00119, complete in this genome):
1) L-Valine <=> 3-Methyl-2-oxobutanoic acid. Reaction R01214 (NONO_c22830), as in step 5 of module M00019.
2) 3-Methyl-2-oxobutanoic acid <=> 2-Dehydropantoate. 5,10-Methylenetetrahydrofolate + 3-Methyl-2-oxobutanoic acid + H2O <=> Tetrahydrofolate + 2-Dehydropantoate (R01226, EC 2.1.2.11). Catalysed by 3-methyl-2-oxobutanoate hydroxymethyltransferase: panB (NONO_c21640).
3) 2-Dehydropantoate <=> (R)-Pantoate. (R)-Pantoate + NADP+ <=> 2-Dehydropantoate + NADPH + H+ (R02472, EC 1.1.1.169). Catalysed by 2-dehydropantoate 2-reductase: NONO_c30640, NONO_c34130, NONO_c51750.
4) New starting compound: L-Aspartate <=> beta-Alanine. L-Aspartate <=> beta-Alanine + CO2 (R00489, EC 4.1.1.11, 4.1.1.15). Catalysed by aspartate 1-decarboxylase: panD (NONO_c04370); glutamate decarboxylase: NONO_c05860.
5) (R)-Pantoate + beta-Alanine <=> Pantothenate. ATP + (R)-Pantoate + beta-Alanine <=> AMP + Diphosphate + Pantothenate (R02473, EC 6.3.2.1). Catalysed by pantoate--beta-alanine ligase: panC (NONO_c04360).

Leucine biosynthesis, 2-oxoisovalerate => 2-oxoisocaproate (module M00432, complete in this genome):
1) 3-Methyl-2-oxobutanoic acid + Acetyl-CoA <=> alpha-Isopropylmalate. alpha-Isopropylmalate + CoA <=> Acetyl-CoA + 3-Methyl-2-oxobutanoic acid + H2O (R01213, EC 2.3.3.13). Catalysed by 2-isopropylmalate synthase: leuA1 (NONO_c02990), leuA2 (NONO_c25770).
2) alpha-Isopropylmalate <=> (2R,3S)-3-Isopropylmalate. alpha-Isopropylmalate <=> 2-Isopropylmaleate + H2O (R03968, EC 4.2.1.33). Catalysed by 3-isopropylmalate/(R)-2-methylmalate dehydratase large subunit: leuC (NONO_c56740); 3-isopropylmalate/(R)-2-methylmalate dehydratase small subunit: leuD (NONO_c56730). Then: (2R,3S)-3-Isopropylmalate <=> 2-Isopropylmaleate + H2O (R04001, EC 4.2.1.33). Catalysed by 3-isopropylmalate/(R)-2-methylmalate dehydratase large subunit: leuC; 3-isopropylmalate/(R)-2-methylmalate dehydratase small subunit: leuD.
3) (2R,3S)-3-Isopropylmalate => 4-Methyl-2-oxopentanoate. (2R,3S)-3-Isopropylmalate + NAD+ <=> (2S)-2-Isopropyl-3-oxosuccinate + NADH + H+ (R04426, EC 1.1.1.85). Catalysed by 3-isopropylmalate dehydrogenase: leuB1 (NONO_c24830), leuB2 (NONO_c56830). Then: 4-Methyl-2-oxopentanoate + CO2 <=> (2S)-2-Isopropyl-3-oxosuccinate (R01652). Non-enzymatic.

dTDP-L-Rha biosynthesis, Glc-1P => dTDP-L-Rha (module M00793, complete in this genome):
1) D-Glucose 1-phosphate <=> dTDP-glucose. dTTP + D-Glucose 1-phosphate <=> Diphosphate + dTDP-glucose (R02328, EC 2.7.7.24). Catalysed by glucose-1-phosphate thymidylyltransferase: rmlA (NONO_c01680).
2) dTDP-glucose <=> dTDP-4-oxo-6-deoxy-D-glucose. dTDP-glucose <=> dTDP-4-oxo-6-deoxy-D-glucose + H2O (R06513, EC 4.2.1.46). Catalysed by dTDP-glucose 4,6-dehydratase: NONO_c01710.
3) dTDP-4-oxo-6-deoxy-D-glucose <=> dTDP-4-dehydro-beta-L-rhamnose (R06514, EC 5.1.3.13). Catalysed by dTDP-4-dehydrorhamnose 3,5-epimerase: rmlC (NONO_c01670).
4) dTDP-4-dehydro-beta-L-rhamnose <=> dTDP-L-rhamnose. dTDP-L-rhamnose + NADP+ <=> dTDP-4-dehydro-beta-L-rhamnose + NADPH + H+ (R02777, EC 1.1.1.133). Catalysed by dTDP-4-dehydrorhamnose reductase: rmlD (NONO_c63370).

C10-C20 isoprenoid biosynthesis, bacteria (module M00364, complete in this genome):
1) Dimethylallyl diphosphate + Isopentenyl diphosphate <=> Geranyl diphosphate. Dimethylallyl diphosphate + Isopentenyl diphosphate <=> Diphosphate + Geranyl diphosphate (R01658, EC 2.5.1.1). Catalysed by geranylgeranyl diphosphate synthase, type I: crtE1 (NONO_c23490), NONO_c25350, NONO_c38580, NONO_c39330, NONO_c55600, NONO_c73770.
2) Geranyl diphosphate + Isopentenyl diphosphate <=> trans,trans-Farnesyl diphosphate. Geranyl diphosphate + Isopentenyl diphosphate <=> Diphosphate + trans,trans-Farnesyl diphosphate (R02003, EC 2.5.1.10). Catalysed by geranylgeranyl diphosphate synthase, type I: crtE1, NONO_c25350, NONO_c38580, NONO_c39330, NONO_c55600, NONO_c73770.
3) trans,trans-Farnesyl diphosphate + Isopentenyl diphosphate <=> Geranylgeranyl diphosphate. trans,trans-Farnesyl diphosphate + Isopentenyl diphosphate <=> Diphosphate + Geranylgeranyl diphosphate (R02061, EC 2.5.1.29). Catalysed by geranylgeranyl diphosphate synthase, type I: crtE1, NONO_c25350, NONO_c38580, NONO_c39330, NONO_c55600, NONO_c73770.

Heme biosynthesis, plants and bacteria, glutamate => heme (module M00121, partly present):
1) L-Glutamate <=> L-Glutamyl-tRNA(Glu). tRNA(Glu) + L-Glutamate + ATP <=> L-Glutamyl-tRNA(Glu) + Diphosphate + AMP (R05578, EC 6.1.1.17). Catalysed by glutamyl-tRNA synthetase: gluQ (NONO_c02290), gltX (NONO_c56790).
2) L-Glutamyl-tRNA(Glu) <=> (S)-4-Amino-5-oxopentanoate. Reaction R04109 (hemA), as in step 1 of module M00846.
3) (S)-4-Amino-5-oxopentanoate <=> 5-Aminolevulinate. Reaction R02272 (NONO_c18190, NONO_c36900, hemL), as in step 2 of module M00846.
4) 5-Aminolevulinate <=> Porphobilinogen. Reaction R00036 (hemB), as in step 3 of module M00846.
5) Porphobilinogen <=> Hydroxymethylbilane. Reaction R00084 (hemC), as in step 4 of module M00846.
6) Hydroxymethylbilane <=> Uroporphyrinogen III. Reaction R03165 (hemD1, hemD2), as in step 5 of module M00846.
7) Uroporphyrinogen III <=> Coproporphyrinogen III. Uroporphyrinogen III <=> Coproporphyrinogen III + 4 CO2 (R03197, EC 4.1.1.37). Catalysed by uroporphyrinogen decarboxylase: hemE (NONO_c52600).
8) Coproporphyrinogen III <=> Protoporphyrinogen IX. Reaction R03220 or R06895. No gene is listed for this step.
9) Protoporphyrinogen IX <=> Protoporphyrin. Protoporphyrinogen IX + 3 Oxygen <=> Protoporphyrin + 3 Hydrogen peroxide (R03222, EC 1.3.3.4). Catalysed by protoporphyrinogen/coproporphyrinogen III oxidase: hemY (NONO_c52580). Alternatively: Protoporphyrinogen IX + 3 Quinone <=> Protoporphyrin + 3 Hydroquinone (R09489, EC 1.3.5.3). Catalysed by menaquinone-dependent protoporphyrinogen oxidase: NONO_c35320, NONO_c48910.
10) Protoporphyrin <=> Heme. Protoporphyrin + Fe2+ <=> Heme + 2 H+ (R00310, EC 4.98.1.1). Catalysed by protoporphyrin/coproporphyrin ferrochelatase: hemH (NONO_c41260).

Menaquinone biosynthesis, chorismate (+ polyprenyl-PP) => menaquinol (module M00116, partly present):
1) Chorismate <=> Isochorismate (R01717, EC 5.4.4.2). Catalysed by isochorismate synthase: NONO_c74220.
2) Isochorismate <=> 2-Succinyl-5-enolpyruvyl-6-hydroxy-3-cyclohexene-1-carboxylate. Isochorismate + 2-Oxoglutarate <=> 2-Succinyl-5-enolpyruvyl-6-hydroxy-3-cyclohexene-1-carboxylate + CO2 (R08165, EC 2.2.1.9). Catalysed by 2-succinyl-5-enolpyruvyl-6-hydroxy-3-cyclohexene-1-carboxylate synthase: menD (NONO_c69770).
3) 2-Succinyl-5-enolpyruvyl-6-hydroxy-3-cyclohexene-1-carboxylate <=> (1R,6R)-6-Hydroxy-2-succinylcyclohexa-2,4-diene-1-carboxylate. Reaction R08166. No gene is listed for this step.
4) (1R,6R)-6-Hydroxy-2-succinylcyclohexa-2,4-diene-1-carboxylate <=> 2-Succinylbenzoate. 2-Succinylbenzoate + H2O <=> (1R,6R)-6-Hydroxy-2-succinylcyclohexa-2,4-diene-1-carboxylate (R04031, EC 4.2.1.113). Catalysed by o-succinylbenzoate synthase: NONO_c75080.
5) 2-Succinylbenzoate <=> 2-Succinylbenzoyl-CoA. ATP + 2-Succinylbenzoate + CoA <=> AMP + Diphosphate + 2-Succinylbenzoyl-CoA (R04030, EC 6.2.1.26). Catalysed by o-succinylbenzoate---CoA ligase: NONO_c69860.
6) 2-Succinylbenzoyl-CoA <=> 1,4-Dihydroxy-2-naphthoyl-CoA. 2-Succinylbenzoyl-CoA <=> 1,4-Dihydroxy-2-naphthoyl-CoA + H2O (R07263, EC 4.1.3.36). Catalysed by naphthoate synthase: NONO_c69810.
7) 1,4-Dihydroxy-2-naphthoyl-CoA <=> 1,4-Dihydroxy-2-naphthoate. 1,4-Dihydroxy-2-naphthoyl-CoA + H2O <=> 1,4-Dihydroxy-2-naphthoate + CoA (R07262, EC 3.1.2.28). Catalysed by 1,4-dihydroxy-2-naphthoyl-CoA hydrolase: NONO_c32420.
8) 1,4-Dihydroxy-2-naphthoate + all-trans-Polyprenyl diphosphate <=> Demethylmenaquinol. all-trans-Polyprenyl diphosphate + 1,4-Dihydroxy-2-naphthoate <=> Demethylmenaquinol + Diphosphate + CO2 (R10757, EC 2.5.1.74). Catalysed by 1,4-dihydroxy-2-naphthoate polyprenyltransferase: NONO_c69900.
9) Demethylmenaquinol <=> Menaquinol. Demethylmenaquinol + S-Adenosyl-L-methionine <=> Menaquinol + S-Adenosyl-L-homocysteine (R09736, EC 2.1.1.163). Catalysed by demethylmenaquinone methyltransferase / 2-methoxy-6-polyprenyl-1,4-benzoquinol methylase: ubiE (NONO_c69710).

Lysine biosynthesis, DAP aminotransferase pathway, aspartate => lysine (module M00527, partly present):
1) L-Aspartate <=> 4-Phospho-L-aspartate. Reaction R00480 (ask), as in step 1 of module M00018.
2) 4-Phospho-L-aspartate <=> L-Aspartate 4-semialdehyde. Reaction R02291 (asd), as in step 2 of module M00018.
3) L-Aspartate 4-semialdehyde <=> (2S,4S)-4-Hydroxy-2,3,4,5-tetrahydrodipicolinate. L-Aspartate 4-semialdehyde + Pyruvate <=> (2S,4S)-4-Hydroxy-2,3,4,5-tetrahydrodipicolinate + H2O (R10147, EC 4.3.3.7). Catalysed by 4-hydroxy-tetrahydrodipicolinate synthase: dapA1 (NONO_c33350), dapA2 (NONO_c51300), dapA3 (NONO_c54230), dapA4 (NONO_c69980).
4) (2S,4S)-4-Hydroxy-2,3,4,5-tetrahydrodipicolinate <=> 2,3,4,5-Tetrahydrodipicolinate. 2,3,4,5-Tetrahydrodipicolinate + NAD+ + H2O <=> (2S,4S)-4-Hydroxy-2,3,4,5-tetrahydrodipicolinate + NADH + H+ (R04198, EC 1.17.1.8). Catalysed by 4-hydroxy-tetrahydrodipicolinate reductase: NONO_c21260, dapB (NONO_c54710). Alternatively: 2,3,4,5-Tetrahydrodipicolinate + NADP+ + H2O <=> (2S,4S)-4-Hydroxy-2,3,4,5-tetrahydrodipicolinate + NADPH + H+ (R04199, EC 1.17.1.8). Catalysed by 4-hydroxy-tetrahydrodipicolinate reductase: NONO_c21260, dapB.
5) 2,3,4,5-Tetrahydrodipicolinate <=> LL-2,6-Diaminoheptanedioate. Reaction R07613. No gene is listed for this step.
6) LL-2,6-Diaminoheptanedioate <=> meso-2,6-Diaminoheptanedioate (R02735, EC 5.1.1.7). Catalysed by diaminopimelate epimerase: dapF (NONO_c53890).
7) meso-2,6-Diaminoheptanedioate <=> L-Lysine. meso-2,6-Diaminoheptanedioate <=> L-Lysine + CO2 (R00451, EC 4.1.1.20). Catalysed by diaminopimelate decarboxylase: lysA1 (NONO_c12410), NONO_c31510, NONO_c40650, lysA2 (NONO_c61860), NONO_c66190.

Shikimate pathway, phosphoenolpyruvate + erythrose-4P => chorismate (module M00022, partly present):
1) Phosphoenolpyruvate + D-Erythrose 4-phosphate <=> 2-Dehydro-3-deoxy-D-arabino-heptonate 7-phosphate. Phosphoenolpyruvate + D-Erythrose 4-phosphate + H2O <=> 2-Dehydro-3-deoxy-D-arabino-heptonate 7-phosphate + Orthophosphate (R01826, EC 2.5.1.54). Catalysed by 3-deoxy-7-phosphoheptulonate synthase: aroG1 (NONO_c06860), aroG2 (NONO_c23410).
2) 2-Dehydro-3-deoxy-D-arabino-heptonate 7-phosphate <=> 3-Dehydroquinate. 2-Dehydro-3-deoxy-D-arabino-heptonate 7-phosphate <=> 3-Dehydroquinate + Orthophosphate (R03083, EC 4.2.3.4). Catalysed by 3-dehydroquinate synthase: aroB (NONO_c45420); shikimate kinase / 3-dehydroquinate synthase: aroK (NONO_c45410).
3) 3-Dehydroquinate <=> 3-Dehydroshikimate. 3-Dehydroquinate <=> 3-Dehydroshikimate + H2O (R03084, EC 4.2.1.10). Catalysed by 3-dehydroquinate dehydratase II: aroQ (NONO_c74630).
4) 3-Dehydroshikimate <=> Shikimate. Reaction R02413. No gene is listed for this step.
5) Shikimate <=> Shikimate 3-phosphate. ATP + Shikimate <=> ADP + Shikimate 3-phosphate (R02412, EC 2.7.1.71). Catalysed by shikimate kinase / 3-dehydroquinate synthase: aroK.
6) Shikimate 3-phosphate <=> 5-O-(1-Carboxyvinyl)-3-phosphoshikimate. Phosphoenolpyruvate + Shikimate 3-phosphate <=> Orthophosphate + 5-O-(1-Carboxyvinyl)-3-phosphoshikimate (R03460, EC 2.5.1.19). Catalysed by 3-phosphoshikimate 1-carboxyvinyltransferase: aroA (NONO_c62790).
7) 5-O-(1-Carboxyvinyl)-3-phosphoshikimate <=> Chorismate. 5-O-(1-Carboxyvinyl)-3-phosphoshikimate <=> Chorismate + Orthophosphate (R01714, EC 4.2.3.5). Catalysed by chorismate synthase: aroC (NONO_c45400).

Tryptophan biosynthesis, chorismate => tryptophan (module M00023, partly present):
1) Chorismate <=> Anthranilate. Chorismate + Ammonia <=> Anthranilate + Pyruvate + H2O (R00985, EC 4.1.3.27). Catalysed by anthranilate synthase component I: trpE (NONO_c24470). Alternatively: Chorismate + L-Glutamine <=> Anthranilate + Pyruvate + L-Glutamate (R00986, EC 4.1.3.27). Catalysed by anthranilate synthase component I: trpE.
2) Anthranilate <=> N-(5-Phospho-D-ribosyl)anthranilate. N-(5-Phospho-D-ribosyl)anthranilate + Diphosphate <=> Anthranilate + 5-Phospho-alpha-D-ribose 1-diphosphate (R01073, EC 2.4.2.18). Catalysed by anthranilate phosphoribosyltransferase: trpD (NONO_c23220).
3) N-(5-Phospho-D-ribosyl)anthranilate <=> 1-(2-Carboxyphenylamino)-1-deoxy-D-ribulose 5-phosphate (R03509, EC 5.3.1.24). Catalysed by phosphoribosylanthranilate isomerase: NONO_c73190; phosphoribosyl isomerase A: hisA.
4) 1-(2-Carboxyphenylamino)-1-deoxy-D-ribulose 5-phosphate <=> Indoleglycerol phosphate. 1-(2-Carboxyphenylamino)-1-deoxy-D-ribulose 5-phosphate <=> Indoleglycerol phosphate + CO2 + H2O (R03508, EC 4.1.1.48). Catalysed by indole-3-glycerol phosphate synthase: trpC (NONO_c24490).
5) Indoleglycerol phosphate <=> L-Tryptophan. L-Serine + Indoleglycerol phosphate <=> L-Tryptophan + D-Glyceraldehyde 3-phosphate + H2O (R02722, EC 4.2.1.20). Catalysed by tryptophan synthase alpha chain: trpA (NONO_c24510); tryptophan synthase beta chain: trpB1 (NONO_c20770), trpB2 (NONO_c24500).

Riboflavin biosynthesis, plants and bacteria, GTP => riboflavin/FMN/FAD (module M00125, partly present):
1) GTP <=> 2,5-Diamino-6-(5-phospho-D-ribosylamino)pyrimidin-4(3H)-one. GTP + 4 H2O <=> Formate + 2,5-Diamino-6-(5-phospho-D-ribosylamino)pyrimidin-4(3H)-one + 2 Orthophosphate (R00425, EC 3.5.4.25). Catalysed by 3,4-dihydroxy 2-butanone 4-phosphate synthase / GTP cyclohydrolase II: ribBA1 (NONO_c44980), NONO_c51250, ribBA2 (NONO_c58840).
2) 2,5-Diamino-6-(5-phospho-D-ribosylamino)pyrimidin-4(3H)-one <=> 5-Amino-6-(5'-phosphoribosylamino)uracil. Reaction R03459. No gene is listed for this step.
3) 5-Amino-6-(5'-phosphoribosylamino)uracil <=> 5-Amino-6-(5'-phospho-D-ribitylamino)uracil. Reaction R03458. No gene is listed for this step.
4) 5-Amino-6-(5'-phospho-D-ribitylamino)uracil <=> 5-Amino-6-(1-D-ribitylamino)uracil. Reaction R07280. No gene is listed for this step.
5) New starting compound: D-Ribulose 5-phosphate <=> L-3,4-Dihydroxybutan-2-one 4-phosphate. D-Ribulose 5-phosphate <=> L-3,4-Dihydroxybutan-2-one 4-phosphate + Formate (R07281, EC 4.1.99.12). Catalysed by 3,4-dihydroxy 2-butanone 4-phosphate synthase / GTP cyclohydrolase II: ribBA1, NONO_c51250, ribBA2.
6) 5-Amino-6-(1-D-ribitylamino)uracil + L-3,4-Dihydroxybutan-2-one 4-phosphate <=> 6,7-Dimethyl-8-(D-ribityl)lumazine. 5-Amino-6-(1-D-ribitylamino)uracil + L-3,4-Dihydroxybutan-2-one 4-phosphate <=> 6,7-Dimethyl-8-(D-ribityl)lumazine + 2 H2O + Orthophosphate (R04457, EC 2.5.1.78). Catalysed by 6,7-dimethyl-8-ribityllumazine synthase: ribH1 (NONO_c21710), ribH2 (NONO_c44970).
7) 6,7-Dimethyl-8-(D-ribityl)lumazine <=> Riboflavin. 2 6,7-Dimethyl-8-(D-ribityl)lumazine <=> Riboflavin + 5-Amino-6-(1-D-ribitylamino)uracil (R00066, EC 2.5.1.9). Catalysed by riboflavin synthase: ribE (NONO_c44990).
8) Riboflavin <=> FMN. ATP + Riboflavin <=> ADP + FMN (R00549, EC 2.7.1.26). Catalysed by riboflavin kinase / FMN adenylyltransferase: ribF (NONO_c54800).
9) FMN <=> FAD. ATP + FMN <=> Diphosphate + FAD (R00161, EC 2.7.7.2). Catalysed by riboflavin kinase / FMN adenylyltransferase: ribF.

Ornithine-ammonia cycle (module M00978, partly present):
1) Ammonia <=> L-Glutamine. ATP + L-Glutamate + Ammonia <=> ADP + Orthophosphate + L-Glutamine (R00253, EC 6.3.1.2). Catalysed by glutamine synthetase: NONO_c18270, glnA1 (NONO_c21660), glnA2 (NONO_c21850), NONO_c30310, glnA3 (NONO_c49660).
